One subsystem of SRR9222464.asm1 (Gibbons-Lab/2021_microbiome_course_data), a genome-scale metabolic model of an organism or community that the file does not name: 85 reactions and 9 genes.
The model file names no subsystems; reactions are grouped by the subsystem or pathway that their identifiers have in BiGG, VMH, KEGG or MetaCyc, so a group may be only a fragment of its pathway.

reaction | equation | compartment | EC | gene rule | PMID
Acyl CoA dehydrogenase  acyl CoA dehydrogenase  oleicyl CoA   C181d9 | FAD + Octadecenoyl-CoA (n-C18:1CoA) <-> FADH2 + Trans cis octadeca 2 9 dienoyl CoA | cytosol | - | - | -
3 hydroxyacyl CoA dehydratase  3 hydroxy  9Z  octadecenyl CoA | S 3 hydroxy 9Z octadecenyl CoA <-> H2O + Trans cis octadeca 2 9 dienoyl CoA | cytosol | - | k141_131_300 | -
3 hydroxyacyl CoA dehydratase  3 hydroxy  11Z  octadecenyl CoA | 3 hydroxy 11Z octadecenyl CoA <-> H2O + Trans cis octadeca 2 11 dienoyl CoA | cytosol | - | k141_131_300 | -
Acyl CoA dehydrogenase  vaccenyl CoA | FAD + Vaccenyl coenzyme A <-> FADH2 + Trans cis octadeca 2 11 dienoyl CoA | cytosol | - | - | -
3 hydroxyacyl CoA dehydratase  3 hydroxy  9Z  hexadecenyl CoA | S 3 hydroxy 9Z hexadecenyl CoA <-> H2O + (E)-hexadec-2-enoyl-CoA | cytosol | - | k141_131_300 | -
Acyl CoA dehydrogenase  cis hexadec 9 enoyl CoA | FAD + Hexadecenoyl-CoA (n-C16:1CoA) <-> FADH2 + (E)-hexadec-2-enoyl-CoA | cytosol | - | - | -
3 hydroxyacyl CoA dehydratase  3 hydroxy  7Z  tetradecenyl CoA | S 3 hydroxy 7Z tetradecenyl CoA <-> H2O + Trans cis tetradeca 2 7 dienoyl CoA | cytosol | - | k141_131_300 | -
Acyl CoA dehydrogenase  cis tetradec 7 enoyl CoA | FAD + Tetradecenoyl-CoA (n-C14:1CoA) <-> FADH2 + Trans cis tetradeca 2 7 dienoyl CoA | cytosol | - | - | -
3 hydroxyacyl CoA dehydratase  3 hydroxy  5Z  dodedecenyl CoA | S 3 hydroxy 5Z dodedecenyl CoA <-> Trans cis dodedeca 2 5 dienoyl CoA + H2O | cytosol | - | k141_131_300 | -
Acyl CoA dehydrogenase  cis dodedec 5 enoyl CoA  C121d5 | Cis dodedec 5 enoyl CoA + FAD + H+ <-> Trans cis dodedeca 2 5 dienoyl CoA + FADH2 | cytosol | - | - | -
3 hydroxyacyl CoA dehydratase  3 hydroxy  7Z  hexadecenyl CoA | S 3 hydroxy 7Z hexadecenyl CoA <-> H2O + Trans cis hexadeca 2 7 dienoyl CoA | cytosol | - | k141_131_300 | -
Acyl CoA dehydrogenase  cis hexadec 7 enoyl CoA | FAD + Cis hexadec 7 enoyl CoA <-> FADH2 + Trans cis hexadeca 2 7 dienoyl CoA | cytosol | - | - | -
3 hydroxyacyl CoA dehydratase  3 hydroxy  5Z  tetradecenyl CoA | 3-hydroxy-(5Z)-dodecenoyl-CoA <-> H2O + Trans cis tetradeca 2 5 dienoyl CoA | cytosol | - | k141_131_300 | -
Acyl CoA dehydrogenase  cis tetradec 5 enoyl CoA | FAD + Cis tetradec 5 enoyl CoATetradecenoyl CoA n C141d5CoA <-> FADH2 + Trans cis tetradeca 2 5 dienoyl CoA | cytosol | - | - | -
3 hydroxyacyl CoA dehydratase  3 hydroxy  6Z  octadecenyl CoA | S 3 hydroxy 6Z octadecenyl CoA <-> H2O + Trans cis octadeca 2 6 dienoyl CoA | cytosol | - | k141_131_300 | -
Acyl CoA dehydrogenase  petroselenyl CoA | FAD + Petroselenic coenzyme A + 2 H+ <-> FADH2 + Trans cis octadeca 2 6 dienoyl CoA | cytosol | - | - | -
3 hydroxyacyl CoA dehydratase  3 hydroxy  4Z  hexadecenyl CoA | S 3 hydroxy 4Z hexadecenyl CoA <-> H2O + Trans cis hexadeca 2 4 dienoyl CoA | cytosol | - | k141_131_300 | -
Acyl CoA dehydrogenase  cis hexadec 4 enoyl CoA | FAD + Cis hexadec 4 enoyl CoA + H+ <-> FADH2 + Trans cis hexadeca 2 4 dienoyl CoA | cytosol | - | - | -
3 hydroxyacyl CoA dehydratase  3 hydroxy  9Z 12Z  octadec dienyl CoA | S 3 hydroxy 9Z 12Z octadecedienyl CoA <-> H2O + Trans cis cis octadeca 2 9 12 trienoyl CoA | cytosol | - | k141_131_300 | -
Acyl CoA dehydrogenase  linoleic coenzyme A | FAD + Linoleic coenzyme A <-> FADH2 + Trans cis cis octadeca 2 9 12 trienoyl CoA + 2 H+ | cytosol | - | - | -
3 hydroxyacyl CoA dehydratase  3 hydroxy  7Z 10Z  hexadec dienyl CoA | 3-hydroxy-(7Z,10Z)-hexadecadienoyl-CoA <-> H2O + Trans cis cis hexadeca 2 7 10 trienoyl CoA | cytosol | - | k141_131_300 | -
Acyl CoA dehydrogenase  cis cis hexadec 7 10 dienoyl CoA | FAD + Cis cis hexadec 7 10 dienoyl CoA <-> FADH2 + Trans cis cis hexadeca 2 7 10 trienoyl CoA | cytosol | - | - | -
3 hydroxyacyl CoA dehydratase  3 hydroxy  5Z 8Z  tetradec dienyl CoA | S 3 hydroxy 5Z 8Z tetradecedienyl CoA <-> H2O + Trans cis cis tetradec 2 5 8 trienoyl CoA | cytosol | - | k141_131_300 | -
Acyl CoA dehydrogenase  cis cis tetradec 5 8 dienoyl CoA | FAD + Cis cis tetradec 5 8 dienoyl CoA <-> FADH2 + Trans cis cis tetradec 2 5 8 trienoyl CoA | cytosol | - | - | -
3 hydroxyacyl CoA dehydratase  3 hydroxy  6Z  dodedecenyl CoA | S 3 hydroxy 6Z dodedecenyl CoA <-> Trans cis dodedec 2 6 dienoyl CoA + H2O | cytosol | - | k141_131_300 | -
3 hydroxyacyl CoA dehydratase  3 hydroxy  4Z  decenyl CoA | 3 Hydroxy 4Z decenoyl CoA <-> 2 trans 4 cis decadienoyl CoA + H2O | cytosol | - | k141_131_300 | -
2 4 dienoyl CoA reductase | 2 trans 4 cis decadienoyl CoA + H+ + NADPH -> Trans-Dec-2-enoyl-CoA + NADP+ | cytosol | - | k141_125_78 | -
Acyl CoA dehydrogenase  4 cis decenoyl CoA | 4 cis decenoyl CoA + FAD + 2 H+ <-> 2 trans 4 cis decadienoyl CoA + FADH2 | cytosol | - | - | -
Fatty acid  CoA ligase  tetradecenoate | ATP + CoA + Tetradecenoate (n-C14:1) -> AMP + Diphosphate + Tetradecenoyl-CoA (n-C14:1CoA) | cytosol | 6.2.1.3 | k141_151_61 or k141_169_52 | -
Fatty acid CoA ligase  octadecenoate transport via vectoral Co A coupling | ATP [cytosol] + CoA [cytosol] + H+ [periplasm] + Vaccenic acid [periplasm] -> AMP [cytosol] + H+ [cytosol] + Diphosphate [cytosol] + Vaccenyl coenzyme A [cytosol] | several | - | k141_151_61 or k141_169_52 | -
Fatty acid CoA ligase  petroselenic acid transport via vectoral Co A coupling | ATP [cytosol] + CoA [cytosol] + H+ [periplasm] + Petroselaidic acid [periplasm] -> AMP [cytosol] + H+ [cytosol] + Diphosphate [cytosol] + Petroselenic coenzyme A [cytosol] | several | - | k141_151_61 or k141_169_52 | -
Fatty acid CoA ligase  linoleic acid transport via vectoral Co A coupling | ATP [cytosol] + CoA [cytosol] + H+ [periplasm] + Linoleic acid (all cis C18:2) n-6 [periplasm] -> AMP [cytosol] + H+ [cytosol] + Linoleic coenzyme A [cytosol] + Diphosphate [cytosol] | several | - | k141_151_61 or k141_169_52 | -
Fatty acid  CoA ligase  hexanoate | ATP + CoA + Hexanoate (n-C6:0) -> AMP + Hexanoyl-CoA (n-C6:0CoA) + Diphosphate | cytosol | - | k141_151_61 or k141_169_52 | -
FAO10 | ATP + 9 CoA + 7 FAD + 8 H2O + 8 NAD+ + Octadecenoate (n-C18:1) -> 9 Acetyl-CoA + AMP + 7 FADH2 + 8 H+ + 8 NADH + Diphosphate | cytosol | - | k141_131_301 | -
FAO11 | ATP + 8 CoA + 6 FAD + 7 H2O + Hexadecenoate (n-C16:1) + 7 NAD+ -> 8 Acetyl-CoA + AMP + 6 FADH2 + 7 H+ + 7 NADH + Diphosphate | cytosol | - | k141_131_301 | -
Fatty acid synthase  n C120 | Decanoate (n-C10:0) + 3 H+ + Malonyl CoA + 2 NADPH -> CO2 + CoA + Dodecanoate (n-C12:0) + H2O + 2 NADP+ | cytosol | 2.3.1.85 | - | -
Fatty acid synthase  n C140 | Dodecanoate (n-C12:0) + 3 H+ + Malonyl CoA + 2 NADPH -> CO2 + CoA + H2O + 2 NADP+ + Tetradecanoate (n-C14:0) | cytosol | 2.3.1.85 | k141_168_54 | -
Fatty acid oxidation (tetradecanoate) | ATP + 7 CoA + 6 FAD + 6 H2O + 6 NAD+ + Tetradecanoate (n-C14:0) -> 7 Acetyl-CoA + AMP + 6 FADH2 + 6 H+ + 6 NADH + Diphosphate | cytosol | - | k141_131_301 | -
Long-Chain-Fatty-Acid Coenzyme A Ligase | ATP + CoA + Dodecanoate (n-C12:0) -> AMP + Dodecanoyl-CoA (n-C12:0CoA) + Diphosphate | cytosol | - | k141_151_61 or k141_169_52 | -
3 hydroxyacyl CoA dehydrogenase  3 oxo  11Z  octadecenyl CoA | 3 hydroxy 11Z octadecenyl CoA + NAD+ -> 3 oxo 11Z octadecenyl CoA + H+ + NADH | cytosol | - | - | -
Acetyl CoA C acyltransferase  cis hexadec 9 enoyl CoA | 3 oxo 11Z octadecenyl CoA + CoA -> Acetyl-CoA + Hexadecenoyl-CoA (n-C16:1CoA) | cytosol | - | k141_131_299 | -
3 hydroxyacyl CoA dehydrogenase  3 oxo  9Z  hexadecenyl CoA | S 3 hydroxy 9Z hexadecenyl CoA + NAD+ -> 3 oxo 9Z hexadecenyl CoA + H+ + NADH | cytosol | - | - | -
Acetyl CoA C acyltransferase  cis tetradec 7 enoyl CoA | 3 oxo 9Z hexadecenyl CoA + CoA -> Acetyl-CoA + Tetradecenoyl-CoA (n-C14:1CoA) | cytosol | - | k141_131_299 | -
3 hydroxyacyl CoA dehydrogenase  3 oxo  7Z  tetradecenyl CoA | S 3 hydroxy 7Z tetradecenyl CoA + NAD+ -> 3 oxo 7Z tetradecenyl CoA + H+ + NADH | cytosol | - | - | -
Acetyl CoA C acyltransferase  cis dodedec 5 enoyl CoA  C121d5 | 3 oxo 7Z tetradecenyl CoA + CoA -> Acetyl-CoA + Cis dodedec 5 enoyl CoA | cytosol | - | k141_131_299 | -
3 hydroxyacyl CoA dehydrogenase  3 oxo  5Z  dodedecenyl CoA | S 3 hydroxy 5Z dodedecenyl CoA + NAD+ -> 3 oxo 5Z dodedecenyl CoA + H+ + NADH | cytosol | - | - | -
Acetyl CoA C acyltransferase  cis dec 3 enoyl CoA  C101d3 | 3 oxo 5Z dodedecenyl CoA + CoA -> Acetyl-CoA + 1-decanoyl-CoA | cytosol | - | k141_131_299 | -
Decenyl coa cis trans isomerization  cis dec 3 enoyl CoA | 1-decanoyl-CoA -> Trans-Dec-2-enoyl-CoA + H+ | cytosol | - | - | -
3 hydroxyacyl CoA dehydrogenase  3 oxo  9Z  octadecenyl CoA | S 3 hydroxy 9Z octadecenyl CoA + NAD+ -> 3 oxo 9Z octadecenyl CoA + H+ + NADH | cytosol | - | - | -
Acetyl CoA C acyltransferase  cis hexadec 7 enoyl CoA | 3 oxo 9Z octadecenyl CoA + CoA -> Acetyl-CoA + Cis hexadec 7 enoyl CoA | cytosol | - | k141_131_299 | -
3 hydroxyacyl CoA dehydrogenase  3 oxo  7Z  hexadecenyl CoA | S 3 hydroxy 7Z hexadecenyl CoA + NAD+ -> 3 oxo 7Z hexadecenyl CoA + H+ + NADH | cytosol | - | - | -
Acetyl CoA C acyltransferase  cis tetradec 5 enoyl CoA | 3 oxo 7Z hexadecenyl CoA + CoA -> Acetyl-CoA + Cis tetradec 5 enoyl CoATetradecenoyl CoA n C141d5CoA | cytosol | - | k141_131_299 | -
3 hydroxyacyl CoA dehydrogenase  3 oxo  5Z  tetradecenyl CoA | 3-hydroxy-(5Z)-dodecenoyl-CoA + NAD+ -> 3 oxo 5Z tetradecenyl CoA + H+ + NADH | cytosol | - | - | -
Acetyl CoA C acyltransferase  cis dodedec 3 enoyl CoA  C121d3 | 3 oxo 5Z tetradecenyl CoA + CoA -> Acetyl-CoA + Cis dodedec 3 enoyl CoAdodedecenoyl CoA n C121d3CoA | cytosol | - | k141_131_299 | -
Dodecenyl coa cis trans isomerization  cis dodec 3 enoyl CoA | Cis dodedec 3 enoyl CoAdodedecenoyl CoA n C121d3CoA -> Trans-Dodec-2-enoyl-CoA | cytosol | - | - | -
3 hydroxyacyl CoA dehydrogenase  3 oxo  6Z  octadecenyl CoA | S 3 hydroxy 6Z octadecenyl CoA + NAD+ -> 3 oxo 6Z octadecenyl CoA + H+ + NADH | cytosol | - | - | -
Acetyl CoA C acyltransferase  cis hexadec 4 enoyl CoA | 3 oxo 6Z octadecenyl CoA + CoA -> Acetyl-CoA + Cis hexadec 4 enoyl CoA | cytosol | - | k141_131_299 | -
3 hydroxyacyl CoA dehydrogenase  3 oxo  4Z  hexadecenyl CoA | S 3 hydroxy 4Z hexadecenyl CoA + NAD+ -> 3 oxo 4Z hexadecenyl CoA + H+ + NADH | cytosol | - | - | -
Acetyl CoA C acyltransferase  cis tetradec 2 enoyl CoA | 3 oxo 4Z hexadecenyl CoA + CoA -> Acetyl-CoA + Cis tetradec 2 enoyl CoATetradecenoyl CoA n C141 2Z CoA | cytosol | - | k141_131_299 | -
Cis trans enoyl CoA isomerase  cis tetradec 2 enoyl CoA | Cis tetradec 2 enoyl CoATetradecenoyl CoA n C141 2Z CoA <-> Trans-Tetradec-2-enoyl-CoA | cytosol | - | - | -
3 hydroxyacyl CoA dehydrogenase  3 oxo  9Z 12Z  octadec dienyl CoA | S 3 hydroxy 9Z 12Z octadecedienyl CoA + NAD+ -> 3 oxo 9Z 12Z octadec dienyl CoA + H+ + NADH | cytosol | - | - | -
Acetyl CoA C acyltransferase  cis cis hexadec 7 10 dienoyl CoA | 3 oxo 9Z 12Z octadec dienyl CoA + CoA -> Acetyl-CoA + Cis cis hexadec 7 10 dienoyl CoA | cytosol | - | k141_131_299 | -
3 hydroxyacyl CoA dehydrogenase  3 oxo  7Z 10Z  hexadec dienyl CoA | 3-hydroxy-(7Z,10Z)-hexadecadienoyl-CoA + NAD+ -> 3-oxo-(7Z,10Z)-hexadecadienoyl-CoA + H+ + NADH | cytosol | - | - | -
Acetyl CoA C acyltransferase  cis cis tetradec 5 8 dienoyl CoA | 3-oxo-(7Z,10Z)-hexadecadienoyl-CoA + CoA -> Acetyl-CoA + Cis cis tetradec 5 8 dienoyl CoA | cytosol | - | k141_131_299 | -
3 hydroxyacyl CoA dehydrogenase  3 oxo  5Z 8Z  tetradec dienyl CoA | S 3 hydroxy 5Z 8Z tetradecedienyl CoA + NAD+ -> 3 oxo 5Z 8Z tetradec dienyl CoA + H+ + NADH | cytosol | - | - | -
Acetyl CoA C acyltransferase  cis cis dodedec 3 6 dienoyl CoA | 3 oxo 5Z 8Z tetradec dienyl CoA + CoA -> Acetyl-CoA + Cis cis dodedec 3 6 dienoyl CoA | cytosol | - | k141_131_299 | -
Cis trans isomerization  cis trans isomerization  3Z 6Z dodec dienoyl CoA | Cis cis dodedec 3 6 dienoyl CoA -> Trans cis dodedec 2 6 dienoyl CoA | cytosol | - | - | -
3 hydroxyacyl CoA dehydrogenase  3 oxo  6Z  dodedecenyl CoA | S 3 hydroxy 6Z dodedecenyl CoA + NAD+ -> 3 oxo 6Z dodedecenyl CoA + H+ + NADH | cytosol | - | - | -
Acetyl CoA C acyltransferase  4 cis decenoyl CoA | 3 oxo 6Z dodedecenyl CoA + CoA -> Acetyl-CoA + 4 cis decenoyl CoA | cytosol | - | k141_131_299 | -
3 hydroxyacyl CoA dehydrogenase  3 oxo  4Z  decenyl CoA | 3 Hydroxy 4Z decenoyl CoA + NAD+ -> 3 oxo 4Z decenoyl CoA + H+ + NADH | cytosol | - | - | -
Acetyl CoA C acyltransferase  3 oxononaryl CoA | 3 Oxononanoyl CoA + CoA -> Acetyl-CoA + Heptanoyl-COA | cytosol | - | k141_131_299 | -
Acyl CoA dehydrogenase  heptanoyl CoA | FAD + Heptanoyl-COA + 2 H+ <-> FADH2 + Hep 2 enoyl CoA | cytosol | - | - | -
3 hydroxyacyl CoA dehydratase  3 hydroxyheptanoyl CoA | H2O + Hep 2 enoyl CoA <-> 3 Hydroxyheptanoyl CoA | cytosol | - | k141_131_300 | -
3 hydroxyacyl CoA dehydrogenase   3 oxoheptaryl CoA | 3 Hydroxyheptanoyl CoA + NAD+ -> 3 oxoheptanoyl CoA + H+ + NADH | cytosol | - | - | -
Acetyl CoA C acyltransferase  3 oxoheptaryl CoA | 3 oxoheptanoyl CoA + CoA -> Acetyl-CoA + Pentanoyl-CoA | cytosol | - | k141_131_299 | -
Fatty acid CoA thioesterase  pentanoate | H2O + Pentanoyl-CoA -> CoA + H+ + Pentanoate | cytosol | - | - | -
Fatty acid  CoA ligase  pentanoate | ATP + CoA + Pentanoate -> AMP + Diphosphate + Pentanoyl-CoA | cytosol | - | k141_151_61 or k141_169_52 | -
Acetyl CoA C acyltransferase  3 oxo 6 acetylthiohexanoyl CoA | 3 Oxo 6 acetylthiohexanoyl CoA + CoA -> 4 Acetylthiobutanoyl CoA + Acetyl-CoA | cytosol | - | k141_131_299 | -
Acyl CoA dehydrogenase  4 acetylthiobutanoyl CoA | 4 Acetylthiobutanoyl CoA + FAD + 2 H+ <-> 4 acetylthiobut 2 enoyl CoA + FADH2 | cytosol | - | - | -
3 hydroxyacyl CoA dehydratase  3 hydroxy 4 acetylthiobutanoyl CoA | 4 acetylthiobut 2 enoyl CoA + H2O <-> 3 Hydroxy 4 acetylthiobutanyl CoA | cytosol | - | k141_131_300 | -
Malonyl-CoA Decarboxylase cytoplasmic | H+ + Malonyl CoA -> Acetyl-CoA + CO2 | cytosol | 4.1.1.9 | k141_131_352 and k141_131_353 | -
PLIPA1E160 | H2O + Phosphatidylethanolamine (dihexadecanoyl, n-C16:0) -> 2-Acyl-sn-glycero-3-phosphoethanolamine (n-C16:0) + H+ + Hexadecanoate (n-C16:0) | cytosol | 3.1.1.32 | - | -
Fatty acid oxidation (n-C16:0) | ATP + 8 CoA + 7 FAD + 7 H2O + Hexadecanoate (n-C16:0) + 7 NAD+ -> 8 Acetyl-CoA + AMP + 7 FADH2 + 7 H+ + 7 NADH + Diphosphate | cytosol | - | k141_131_301 | -
PLIPA1E180 | H2O + Phosphatidylethanolamine (dioctadecanoyl, n-C18:0) -> 2-Acyl-sn-glycero-3-phosphoethanolamine (n-C18:0) + H+ + Octadecanoate (n-C18:0) | cytosol | 3.1.1.32 | - | -
Fatty acid oxidation (octadecanoate) | ATP + 9 CoA + 8 FAD + 8 H2O + 8 NAD+ + Octadecanoate (n-C18:0) -> 9 Acetyl-CoA + AMP + 8 FADH2 + 8 H+ + 8 NADH + Diphosphate | cytosol | - | k141_131_301 | -

Genes: k141_125_78, k141_131_300, k141_151_61, k141_169_52, k141_131_301, k141_168_54, k141_131_299, k141_131_352, k141_131_353

Subsystem: Fatty Acid Metabolism